1630135.4 (emmamglass/ProbioticsAndWomensHealth): Starch and sucrose metabolism
Organism: Dermabacter vaginalis
14 reactions and 20 genes.
The model file names no subsystems; reactions are grouped by the subsystem or pathway that their identifiers have in BiGG, VMH, KEGG or MetaCyc, so a group may be only a fragment of its pathway.
The model names genes by KEGG entries, such as dva:DAD186_08170. These are probably homologs, not this organism's own genes.

- Maltose + H2O <-> 2 ALPHA-D-GLUCOSE in the cytosol. maltose glucohydrolase (EC 3.2.1.20), encoded by dva:DAD186_08170 or sna:Snas_3307 or dva:DAD186_08180 or pbu:L21SP3_01632 or dva:DAD186_03360.
- beta-D-Glucose 1-phosphate + ALPHA-D-GLUCOSE -> TRHL + Phosphate in the cytosol. Alpha,Alpha-Trehalose:Orthophosphate Beta-D-Glucosyltransferase (EC 2.4.1.64), encoded by bcor:BCOR_0170 or dva:DAD186_17440.
- H2O + Trehalose 6-phosphate <-> Phosphate + TRHL in the cytosol. R06228 (EC 3.1.3.12), encoded by dva:DAD186_13610.
- H2O + Sucrose <-> FRUCTOSE + ALPHA-D-GLUCOSE in the cytosol. R06088 (EC 3.2.1.20, 3.2.1.26, 3.2.1.48), encoded by dva:DAD186_08170 or sna:Snas_3307 or dva:DAD186_01020 or dva:DAD186_08180 or pbu:L21SP3_01632 or dva:DAD186_03360.
- Brachiose + H2O <-> beta-D-Glucose + ALPHA-D-GLUCOSE in the cytosol. Isomaltose 6-alpha-D-glucanohydrolase (EC 3.2.1.10), encoded by dva:DAD186_00800.
- CELB + H2O <-> 2 beta-D-Glucose in the cytosol. Cellobiose Glucohydrolase (EC 3.2.1.21), encoded by lxy:O159_27230 or now:GBF35_11770 or mfol:DXT68_14260 or noa:BKM31_32915 or dva:DAD186_17810.
- ATP + FRUCTOSE <-> ADP + H+ + 6-O-phosphonato-beta-D-fructofuranose in the cytosol. Hexokinase (EC 2.7.1.1, 2.7.1.4), encoded by dva:DAD186_06060.
- Glucose-1-phosphate + ATP -> ADPglucose + PPi in the cytosol. Adenosine Diphosphate Glucose Pyrophosphorylase (EC 2.7.7.27), encoded by dva:DAD186_11060.
- D-Glucoside + H2O <-> ROH + D-Glucose in the cytosol. D-Glucoside glucohydrolase (EC 3.2.1.21), encoded by lxy:O159_27230 or now:GBF35_11770 or mfol:DXT68_14260 or noa:BKM31_32915 or dva:DAD186_17810.
- UDPglucuronate <-> UDPgalacturonate in the cytosol. UDP glucuronic epimerase (EC 5.1.3.6), encoded by deo:CAY53_10930.
- UDP-glucose + 6-O-phosphonato-alpha-D-glucopyranose <-> Trehalose 6-phosphate + UDP in the cytosol. Udpglucose:D-Glucose-6-Phosphate 1-Alpha-D-Glucosyltransferase, Nucleus (EC 2.4.1.15), encoded by dva:DAD186_13610.
- Amylose + Glucose-1-phosphate <-> Starch + Phosphate in the cytosol. 1,4-alpha-D-Glucan:orthophosphate alpha-D-glucosyltransferase (EC 2.4.1.1), encoded by dva:DAD186_07470.
- 6-Phosphosucrose + H2O <-> D-glucose-6-phosphate + D-Fructose in the cytosol. Beta-Fructofuranosidase (EC 3.2.1.26), encoded by dva:DAD186_01020.
- ATP + Maltose <-> 4-O-alpha-D-glucopyranosyl-1-O-phosphonato-alpha-D-glucopyranose + ADP + H+ in the cytosol. ATP:alpha-maltose 1-phosphotransferase (EC 2.7.1.175), encoded by bsau:DWV08_10875.